446.995 (emmamglass/PATHGENN): Thiamine metabolism
Organism: Legionella pneumophila
10 reactions and 11 genes.
The model file names no subsystems; reactions are grouped by the subsystem or pathway that their identifiers have in BiGG, VMH, KEGG or MetaCyc, so a group may be only a fragment of its pathway.
The model names genes by KEGG entries, such as lpf:lpl1460. These are probably homologs, not this organism's own genes.

- Glycine => Iminoglycine + 2 H+ in the cytosol. glycine oxidase (EC 1.4.3.19), encoded by lpf:lpl1460.
- Pyruvate + H+ + Glyceraldehyde3-phosphate => CO2 + 1-deoxy-D-xylulose5-phosphate in the cytosol. 1-Deoxy-D-Xylulose-5-Phosphate Synthase (EC 2.2.1.7), encoded by asf:SFBM_0492.
- Toxopyrimidine + ATP <=> ADP + H+ + 4-Amino-5-phosphomethyl-2-methylpyrimidine in the cytosol. Hydroxymethylpyrimidine Kinase (Phosphorylating) (EC 2.7.1.49), encoded by lpf:lpl1457.
- 4-Amino-5-phosphomethyl-2-methylpyrimidine + ATP <=> 4-Amino-2-methyl-5-diphosphomethylpyrimidine + ADP in the cytosol. Hydroxymethylpyrimidine Phosphokinase (EC 2.7.4.7), encoded by lpf:lpl1457.
- 4-Methyl-5--2-phosphoethyl-thiazole + H+ + 4-Amino-2-methyl-5-diphosphomethylpyrimidine <=> PPi + Thiamine phosphate in the cytosol. Tmp-Ppase (EC 2.5.1.3), encoded by lpf:lpl1457.
- Thiamine phosphate + ATP => TPP + ADP in the cytosol. ATP:thiamin-phosphate phosphotransferase (EC 2.7.4.16), encoded by lph:LPV_0852 or mpy:Mpsy_2213.
- Thiamin + ATP <=> AMP + TPP + H+ in the cytosol. Thiamine Pyrophosphokinase (EC 2.7.6.2), encoded by lpu:LPE509_00561.
- H2O + TPP <=> Phosphate + H+ + Thiamine phosphate in the cytosol. Thiamin Diphosphate Phosphohydrolase (EC 3.6.1.15), encoded by psuu:Psuf_007680 or lpf:lpl2668.
- H2O + Thiamine phosphate => Phosphate + H+ + Thiamin in the cytosol. Rxnqt-4191.D (EC 3.1.3.-, 3.1.3.100, 3.1.3.2), encoded by psuu:Psuf_007680 or llm:llmg_1854 or lpf:lpl2668.
- ADP + Thiamine phosphate => ATP + Thiamin in the cytosol. ATP:thiamine phosphotransferase (EC 2.7.1.89), encoded by mthd:A3224_15630 or slq:M495_09280.